tRNA charging in Acinetobacter baylyi ADP1
Subsystem of Published model iAbaylyiV4, a genome-scale metabolic model of Acinetobacter baylyi ADP1. It holds 18 reactions and 20 genes.
The model file names no subsystems; reactions are grouped by the subsystem or pathway that their identifiers have in BiGG, VMH, KEGG or MetaCyc, so a group may be only a fragment of its pathway.

- atp + l-methionine + methionine trna -> amp + charged methionine trna + pyrophosphate in the cytosol. methionine--trna ligase, encoded by metG.
- atp + l-tryptophan + tryptophan trna -> amp + charged tryptophan trna + pyrophosphate in the cytosol. tryptophan--trna ligase, encoded by trpS.
- atp + l-glutamine + glutamine trna -> amp + charged glutamine trna + pyrophosphate in the cytosol. glutamine--trna ligase, encoded by ACIAD_RS08840.
- atp + l-proline + proline trna -> amp + charged proline trna + pyrophosphate in the cytosol. proline--trna ligase, encoded by ACIAD_RS03585.
- atp + glycine + glycine trna -> amp + charged glycine trna + pyrophosphate in the cytosol. glycine--trna ligase, encoded by glyQ and glyS.
- atp + l-histidine + histidine trna -> amp + charged histidine trna + pyrophosphate in the cytosol. histidine--trna ligase, encoded by hisS.
- l-arginine + arginine trna + atp -> amp + charged arginine trna + pyrophosphate in the cytosol. arginine--trna ligase, encoded by argS.
- atp + l-lysine + lysine trna -> amp + charged lysine trna + pyrophosphate in the cytosol. lysine--trna ligase, encoded by lysS.
- aspartate trna + atp + l-aspartate -> amp + charged aspartate trna + pyrophosphate in the cytosol. aspartate--trna ligase, encoded by aspS.
- atp + l-valine + valine trna -> amp + charged valine trna + pyrophosphate in the cytosol. valine--trna ligase, encoded by ACIAD_RS13325.
- alanine trna + atp + l-alanine -> amp + charged alanine trna + pyrophosphate in the cytosol. alanine--trna ligase, encoded by alaS.
- atp + l-serine + serine trna -> amp + charged serine trna + pyrophosphate in the cytosol. serine--trna ligase, encoded by serS.
- atp + l-tyrosine + tyrosine trna -> amp + charged tyrosine trna + pyrophosphate in the cytosol. tyrosine--trna ligase, encoded by tyrS.
- atp + l-leucine + leucine-trna -> amp + charged leucine trna + pyrophosphate in the cytosol. leucine--trna ligase, encoded by leuS.
- atp + l-phenylalanine + phenylalanine trna -> amp + charged phenylalanine trna + pyrophosphate in the cytosol. phenylalanine--trna ligase, encoded by pheT and pheS.
- atp + l-cysteine + cysteine trna -> amp + charged cysteine trna + pyrophosphate in the cytosol. cysteine--trna ligase, encoded by cysS.
- atp + l-iso-leucine + isoleucine trna -> amp + charged isoleucine trna + pyrophosphate in the cytosol. isoleucine--trna ligase, encoded by ileS.
- atp + l-threonine + threonine trna -> amp + charged threonine trna + pyrophosphate in the cytosol. threonine--trna ligase, encoded by thrS.

Genes: metG, trpS, ACIAD_RS08840, ACIAD_RS03585, glyQ, glyS, hisS, argS, lysS, aspS, ACIAD_RS13325, alaS, serS, tyrS, leuS, pheT, pheS, cysS, ileS, thrS